A KEGG organism pathway
Organism: Ruegeria sp. AD91A (Prokaryotes > Bacteria > Alphaproteobacteria > Ruegeria) (part 2 of 2)
Genes are placed on KEGG's reference pathway by orthology. The organism may not use every step.

## Further reactions
- (Z)-But-2-ene-1,2,3-tricarboxylate <=> (2S,3R)-3-Hydroxybutane-1,2,3-tricarboxylate. (2S,3R)-3-Hydroxybutane-1,2,3-tricarboxylate <=> (Z)-But-2-ene-1,2,3-tricarboxylate + H2O (R04425, EC 4.2.1.99). Catalysed by aconitate hydratase 2 / 2-methylisocitrate dehydratase: D1823_13210; aconitate hydratase A / 2-methylisocitrate dehydratase: acnA.
- Acetaldehyde <=> Acetate. Acetaldehyde + NAD+ + H2O <=> Acetate + NADH + H+ (R00710, EC 1.2.1.3). Catalysed by aldehyde dehydrogenase (NAD+): D1823_15940, D1823_16210, D1823_16370.
- Glycolate <=> Glyoxylate. Glycolate + NADP+ <=> Glyoxylate + NADPH + H+ (R00465, EC 1.1.1.79). Catalysed by glyoxylate/hydroxypyruvate reductase: D1823_09935, D1823_11900.
- Glycolate <=> Glyoxylate. Glycolate + Oxygen <=> Glyoxylate + Hydrogen peroxide (R00475, EC 1.1.3.15). Catalysed by glycolate dehydrogenase FAD-linked subunit: D1823_14095; glycolate dehydrogenase FAD-binding subunit: glcE (D1823_14090); glycolate dehydrogenase iron-sulfur subunit: D1823_14085.
- Glycolate <=> Glyoxylate. Glycolate + Acceptor <=> Glyoxylate + Reduced acceptor (R00476, EC 1.1.99.14). Catalysed by glycolate dehydrogenase FAD-linked subunit: D1823_14095; glycolate dehydrogenase FAD-binding subunit: glcE; glycolate dehydrogenase iron-sulfur subunit: D1823_14085.
- Glycolate <=> Glyoxylate. Glycolate + NAD+ <=> Glyoxylate + NADH + H+ (R00717, EC 1.1.1.26). Catalysed by glyoxylate reductase: D1823_00925.
- Succinate + 2-Hydroxy-2,4-pentadienoate <=> 2-Hydroxy-6-oxonona-2,4-diene-1,9-dioate. 2-Hydroxy-2,4-pentadienoate + Succinate <=> 2-Hydroxy-6-oxonona-2,4-diene-1,9-dioate + H2O (R02603, EC 3.7.1.14). Catalysed by 2-hydroxy-6-oxonona-2,4-dienedioate hydrolase: D1823_13260.
- Fumarate + Acetoacetate <=> 4-Fumarylacetoacetate. Acetoacetate + Fumarate <=> 4-Fumarylacetoacetate + H2O (R01364, EC 3.7.1.2). Catalysed by fumarylacetoacetase: fahA (D1823_10915).
- (S)-Malate <=> Glyoxylate. (S)-Malate + CoA <=> Acetyl-CoA + H2O + Glyoxylate (R00472, EC 2.3.3.9). Catalysed by malate synthase: D1823_01880.
- Pyruvate <=> Phosphoenolpyruvate. ATP + Pyruvate <=> ADP + Phosphoenolpyruvate (R00200, EC 2.7.1.40). Catalysed by pyruvate kinase: pyk (D1823_10990).
- Phosphonoacetaldehyde <=> Phosphonoacetate. Phosphonoacetaldehyde + NAD+ + H2O <=> Phosphonoacetate + NADH + H+ (R04251, EC 1.2.1.-). Catalysed by phosphonoacetaldehyde dehydrogenase: phnY (D1823_18765).
- Phosphonoacetate <=> Acetate. Phosphonoacetate + H2O <=> Acetate + Orthophosphate (R00318, EC 3.11.1.2). Catalysed by phosphonoacetate hydrolase: phnA (D1823_18760).
- Pyruvate <=> Acetyl-CoA. Pyruvate + CoA + NAD+ <=> Acetyl-CoA + CO2 + NADH + H+ (R00209, EC 1.2.1.104). Catalysed by pyruvate dehydrogenase E1 component subunit alpha: pdhA (D1823_03515); pyruvate dehydrogenase E1 component subunit beta: D1823_03510; pyruvate dehydrogenase E1 component: D1823_21365; dihydrolipoyl dehydrogenase: lpdA (D1823_03600), lpdA (D1823_12235), lpdA (D1823_20450); pyruvate dehydrogenase E2 component (dihydrolipoyllysine-residue acetyltransferase): D1823_03505.
- Pyruvate + Succinate semialdehyde <=> 2,4-Dihydroxyhept-2-enedioate. Succinate semialdehyde + Pyruvate <=> 2,4-Dihydroxyhept-2-enedioate (R01647, EC 4.1.2.52). Catalysed by 4-hydroxy-2-oxoheptanedioate aldolase: D1823_12910, D1823_15170, D1823_21430.
- Succinate semialdehyde <=> Succinate. Succinate semialdehyde + NAD+ + H2O <=> Succinate + NADH + H+ (R00713, EC 1.2.1.16). Catalysed by succinate-semialdehyde dehydrogenase / glutarate-semialdehyde dehydrogenase: D1823_14060, D1823_20125.
- Succinate semialdehyde <=> Succinate. Succinate semialdehyde + NADP+ + H2O <=> Succinate + NADPH + H+ (R00714, EC 1.2.1.16, 1.2.1.79). Catalysed by succinate-semialdehyde dehydrogenase / glutarate-semialdehyde dehydrogenase: D1823_14060, D1823_20125.
- (S)-3-Hydroxybutanoyl-CoA <=> Acetoacetyl-CoA. (S)-3-Hydroxybutanoyl-CoA + NADP+ <=> Acetoacetyl-CoA + NADPH + H+ (R01976, EC 1.1.1.157). Catalysed by 3-hydroxybutyryl-CoA dehydrogenase: D1823_10430, D1823_11455.
- 3-Methyl-cis,cis-hexadienedioate <=> 3-Methylmuconolactone (R09229, EC 5.5.1.1). Catalysed by muconate cycloisomerase: D1823_20615.
- L-Glutamate <=> L-Glutamine. 2 L-Glutamate + NADP+ <=> L-Glutamine + 2-Oxoglutarate + NADPH + H+ (R00114, EC 1.4.1.13). Catalysed by glutamate synthase (NADPH) large chain: D1823_14420; glutamate synthase (NADPH) small chain: D1823_14430.
- L-Glutamate <=> 2-Oxoglutarate. L-Glutamate + NAD+ + H2O <=> 2-Oxoglutarate + Ammonia + NADH + H+ (R00243, EC 1.4.1.3). Catalysed by glutamate dehydrogenase (NAD(P)+): D1823_08030.
- 2-Oxoglutarate <=> Succinyl-CoA. 2-Oxoglutarate + CoA + NAD+ <=> Succinyl-CoA + CO2 + NADH + H+ (R08549, EC 1.2.1.105). Catalysed by 2-oxoglutarate dehydrogenase E1 component: D1823_12220; dihydrolipoyl dehydrogenase: lpdA; 2-oxoglutarate dehydrogenase E2 component (dihydrolipoamide succinyltransferase): D1823_12225.
- L-Glutamate <=> L-Glutamyl-tRNA(Glu). tRNA(Glu) + L-Glutamate + ATP <=> L-Glutamyl-tRNA(Glu) + Diphosphate + AMP (R05578, EC 6.1.1.17). Catalysed by glutamyl-tRNA synthetase: D1823_04730, D1823_11825.
- (S)-4-Amino-5-oxopentanoate <=> 5-Aminolevulinate. 5-Aminolevulinate <=> (S)-4-Amino-5-oxopentanoate (R02272, EC 5.4.3.8). Catalysed by glutamate-1-semialdehyde 2,1-aminomutase: D1823_12760.
- 5-Aminolevulinate <=> Porphobilinogen. 2 5-Aminolevulinate <=> Porphobilinogen + 2 H2O (R00036, EC 4.2.1.24). Catalysed by porphobilinogen synthase: D1823_04425.
- Porphobilinogen <=> Hydroxymethylbilane. 4 Porphobilinogen + H2O <=> Hydroxymethylbilane + 4 Ammonia (R00084, EC 2.5.1.61). Catalysed by hydroxymethylbilane synthase: D1823_12755.
- Hydroxymethylbilane <=> Uroporphyrinogen III. Hydroxymethylbilane <=> Uroporphyrinogen III + H2O (R03165, EC 4.2.1.75). Catalysed by uroporphyrinogen-III synthase: D1823_14545.
- Uroporphyrinogen III <=> Precorrin 2. 2 S-Adenosyl-L-methionine + Uroporphyrinogen III <=> 2 S-Adenosyl-L-homocysteine + Precorrin 2 (R03194, EC 2.1.1.107). Catalysed by uroporphyrin-III C-methyltransferase: cobA (D1823_06230), cobA (D1823_08550), cobA (D1823_20250).
- 3-Phospho-D-glycerate <=> 3-Phosphonooxypyruvate. 3-Phospho-D-glycerate + NAD+ <=> 3-Phosphonooxypyruvate + NADH + H+ (R01513, EC 1.1.1.95). Catalysed by D-3-phosphoglycerate dehydrogenase / 2-oxoglutarate reductase: D1823_00705, D1823_11245, D1823_16505.
- Glycerone phosphate <=> Methylglyoxal. Glycerone phosphate <=> Methylglyoxal + Orthophosphate (R01016, EC 4.2.3.3). Catalysed by methylglyoxal synthase: D1823_00735.
- D-Ribose 5-phosphate <=> 5-Phospho-alpha-D-ribose 1-diphosphate. ATP + D-Ribose 5-phosphate <=> AMP + 5-Phospho-alpha-D-ribose 1-diphosphate (R01049, EC 2.7.6.1). Catalysed by ribose-phosphate pyrophosphokinase: D1823_18330.
- D-Lysine <=> 6-Amino-2-oxohexanoate. D-Lysine + 2-Oxo acid <=> 6-Amino-2-oxohexanoate + D-Amino acid (R02851, EC 2.6.1.21). Catalysed by D-alanine transaminase: D1823_18185.
- L-Serine <=> O-Acetyl-L-serine. L-Serine + Acetyl-CoA <=> O-Acetyl-L-serine + CoA (R00586, EC 2.3.1.30). Catalysed by serine O-acetyltransferase: cysE (D1823_03495).
- Hydrogen sulfide + O-Acetyl-L-serine <=> Acetate + L-Cysteine. O-Acetyl-L-serine + Hydrogen sulfide <=> L-Cysteine + Acetate (R00897, EC 2.5.1.47). Catalysed by cysteine synthase: D1823_01845, D1823_06730, D1823_13495, D1823_13765.
- L-Serine <=> 5,10-Methylenetetrahydromethanopterin. L-Serine + 5,6,7,8-Tetrahydromethanopterin <=> 5,10-Methylenetetrahydromethanopterin + Glycine + H2O (R09099, EC 2.1.2.1). Catalysed by glycine hydroxymethyltransferase: D1823_08805, D1823_18715, D1823_20445, D1823_20495.
- 2-Phospho-D-glycerate <=> 3-Phospho-D-glycerate (R01518, EC 5.4.2.12). Catalysed by 2,3-bisphosphoglycerate-independent phosphoglycerate mutase: D1823_19240.
- alpha-D-Glucose 6-phosphate <=> beta-D-Fructose 6-phosphate (R02740, EC 5.3.1.9). Catalysed by glucose-6-phosphate isomerase: D1823_04570.
- Homogentisate <=> 4-Maleylacetoacetate. Homogentisate + Oxygen <=> 4-Maleylacetoacetate (R02519, EC 1.13.11.5). Catalysed by homogentisate 1,2-dioxygenase: D1823_10910.
- 4-Maleylacetoacetate <=> 4-Fumarylacetoacetate (R03181, EC 5.2.1.2). Catalysed by maleylacetoacetate isomerase: maiA (D1823_10935).
- Benzene-1,2,4-triol <=> 2-Maleylacetate. Benzene-1,2,4-triol + Oxygen <=> 2-Maleylacetate (R03891, EC 1.13.11.37). Catalysed by hydroxyquinol 1,2-dioxygenase: D1823_11360.
- Benzene-1,2,4-triol <=> 3-Hydroxy-cis,cis-muconate. Benzene-1,2,4-triol + Oxygen <=> 3-Hydroxy-cis,cis-muconate (R04061, EC 1.13.11.37). Catalysed by hydroxyquinol 1,2-dioxygenase: D1823_11360.
- 3-Fumarylpyruvate <=> Fumarate + Pyruvate. 3-Fumarylpyruvate + H2O <=> Fumarate + Pyruvate (R01085, EC 3.7.1.20). Catalysed by fumarylpyruvate hydrolase: D1823_15200.
- 4-Hydroxybenzoate <=> Phenol. 4-Hydroxybenzoate <=> Phenol + CO2 (R01238, EC 4.1.1.61). Catalysed by flavin prenyltransferase: D1823_20775.
- Formate <=> CO2. Formate + NAD+ <=> H+ + CO2 + NADH (R00519, EC 1.17.1.9). Catalysed by formate dehydrogenase major subunit: D1823_07115, D1823_09965; formate dehydrogenase iron-sulfur subunit: D1823_07120; formate dehydrogenase subunit gamma: D1823_07130; formate dehydrogenase beta subunit: D1823_09970.
- S-(Hydroxymethyl)glutathione <=> S-Formylglutathione. S-(Hydroxymethyl)glutathione + NAD+ <=> S-Formylglutathione + NADH + H+ (R06983, EC 1.1.1.284). Catalysed by S-(hydroxymethyl)glutathione dehydrogenase / alcohol dehydrogenase: D1823_15730, D1823_18580.
- S-Formylglutathione <=> Formate. S-Formylglutathione + H2O <=> Formate + Glutathione (R00527, EC 3.1.2.12). Catalysed by S-formylglutathione hydrolase: fghA (D1823_18585), fghA (D1823_19320).
- Methylamine <=> N-Methyl-L-glutamate. Methylamine + L-Glutamate <=> Ammonia + N-Methyl-L-glutamate (R01586, EC 2.1.1.21). Catalysed by methylamine---glutamate N-methyltransferase subunit A: D1823_08305; methylamine---glutamate N-methyltransferase subunit B: D1823_08300; methylamine---glutamate N-methyltransferase subunit C: D1823_08295.
- N-Methyl-L-glutamate <=> Formaldehyde. N-Methyl-L-glutamate + Acceptor + H2O <=> L-Glutamate + Formaldehyde + Reduced acceptor (R00609, EC 1.5.99.5). Catalysed by methylglutamate dehydrogenase subunit A: D1823_20110; methylglutamate dehydrogenase subunit B: D1823_20105; methylglutamate dehydrogenase subunit C: D1823_20100; methylglutamate dehydrogenase subunit D: D1823_20095.
- 2-Dehydro-3-deoxy-D-gluconate <=> (4S)-4,6-Dihydroxy-2,5-dioxohexanoate. 2-Dehydro-3-deoxy-D-gluconate + NAD+ <=> (4S)-4,6-Dihydroxy-2,5-dioxohexanoate + NADH + H+ (R01542, EC 1.1.1.127). Catalysed by 2-dehydro-3-deoxy-D-gluconate 5-dehydrogenase: D1823_06655.
- L-Aspartate 4-semialdehyde <=> (2S,4S)-4-Hydroxy-2,3,4,5-tetrahydrodipicolinate. L-Aspartate 4-semialdehyde + Pyruvate <=> (2S,4S)-4-Hydroxy-2,3,4,5-tetrahydrodipicolinate + H2O (R10147, EC 4.3.3.7). Catalysed by 4-hydroxy-tetrahydrodipicolinate synthase: D1823_00555, D1823_17085, D1823_20140.
- 5-Hydroxyectoine <=> (2S,3S)-2-Acetamido-3-hydroxy-4-aminobutyrate. 5-Hydroxyectoine + H2O <=> (2S,3S)-2-Acetamido-3-hydroxy-4-aminobutyrate (R13638, EC 3.5.4.44). Catalysed by ectoine hydrolase: D1823_06465.
- 2-Oxohept-3-enedioate <=> 2,4-Dihydroxyhept-2-enedioate. 2-Oxohept-3-enedioate + H2O <=> 2,4-Dihydroxyhept-2-enedioate (R04132, EC 4.2.1.-). Catalysed by 2-oxo-hept-3-ene-1,7-dioate hydratase: hpaH (D1823_21435).
- 3-Hydroxypimeloyl-CoA <=> 3-Oxopimeloyl-CoA. 3-Hydroxypimeloyl-CoA + NAD+ <=> 3-Oxopimeloyl-CoA + NADH + H+ (R05305, EC 1.1.1.35). Catalysed by 3-hydroxyacyl-CoA dehydrogenase / enoyl-CoA hydratase / 3-hydroxybutyryl-CoA epimerase: D1823_08725; 3-hydroxyacyl-CoA dehydrogenase: D1823_21405.
- Dimethylamine <=> Methylamine. Dimethylamine + H2O + Electron-transferring flavoprotein <=> Methylamine + Formaldehyde + Reduced electron-transferring flavoprotein (R01588, EC 1.5.8.1). Catalysed by dimethylamine/trimethylamine dehydrogenase: D1823_18085.
- Trimethylamine <=> Dimethylamine. Trimethylamine + H2O + Electron-transferring flavoprotein <=> Dimethylamine + Formaldehyde + Reduced electron-transferring flavoprotein (R02511, EC 1.5.8.2). Catalysed by dimethylamine/trimethylamine dehydrogenase: D1823_18085.
- Xanthine <=> Urate. Xanthine + NAD+ + H2O <=> Urate + NADH + H+ (R02103, EC 1.17.1.4). Catalysed by xanthine dehydrogenase FAD-binding subunit: D1823_00435; xanthine dehydrogenase small subunit: xdhA (D1823_19015), xdhA (D1823_21235); xanthine dehydrogenase large subunit: xdhB (D1823_19010), xdhB (D1823_21240).
- 5-Hydroxyisourate <=> 5-Hydroxy-2-oxo-4-ureido-2,5-dihydro-1H-imidazole-5-carboxylate. 5-Hydroxyisourate + H2O <=> 5-Hydroxy-2-oxo-4-ureido-2,5-dihydro-1H-imidazole-5-carboxylate (R06601, EC 3.5.2.17). Catalysed by 5-hydroxyisourate hydrolase: uraH (D1823_21215).
- (S)-Allantoin <=> Allantoate. (S)-Allantoin + H2O <=> Allantoate (R02425, EC 3.5.2.5). Catalysed by allantoinase: puuE (D1823_21210).
- Urea <=> HCO3- + Ammonia. Urea + 2 H2O <=> HCO3- + 2 Ammonia (R13420, EC 3.5.1.5). Catalysed by urease subunit alpha: ureC (D1823_08960); urease subunit beta: D1823_08955; urease subunit gamma: D1823_08950.
- Ammonia <=> L-Glutamine. ATP + L-Glutamate + Ammonia <=> ADP + Orthophosphate + L-Glutamine (R00253, EC 6.3.1.2). Catalysed by glutamine synthetase: D1823_00990, D1823_02535, D1823_02935, D1823_02945, glnA (D1823_03270), D1823_08275.
- (S)-Ureidoglycine <=> (S)-Ureidoglycolate. (S)-Ureidoglycine + H2O <=> (S)-Ureidoglycolate + Ammonia (R05554, EC 3.5.3.26). Catalysed by (S)-ureidoglycine aminohydrolase: D1823_21170.
- (S)-Allantoin <=> (R)(-)-Allantoin (R03925, EC 5.1.99.3). Catalysed by allantoin racemase: D1823_07625.
- Acrylic acid <=> Acrylamide. Acrylic acid + Ammonia <=> Acrylamide + H2O (R05551, EC 3.5.1.4). Catalysed by amidase: D1823_03670, D1823_08795, D1823_19745.
- Acrylamide <=> Acrylonitrile. Acrylamide <=> Acrylonitrile + H2O (R05379, EC 4.2.1.84). Catalysed by nitrile hydratase subunit alpha: nthA (D1823_07845); nitrile hydratase subunit beta: nthB (D1823_07840).
- 3'-Phosphoadenylyl sulfate <=> Adenylyl sulfate. 3'-Phosphoadenylyl sulfate + H2O <=> Adenylyl sulfate + Orthophosphate (R00508, EC 3.1.3.7). Catalysed by 3'(2'), 5'-bisphosphate nucleotidase: cysQ (D1823_14940).
- Sulfite <=> Sulfate. Sulfite + Quinone + H2O <=> Sulfate + Hydroquinone (R11487, EC 1.8.5.6). Catalysed by sulfite dehydrogenase (quinone) subunit SoeA: D1823_17100; sulfite dehydrogenase (quinone) subunit SoeB: D1823_17095; sulfite dehydrogenase (quinone) subunit SoeC: D1823_17090.
- O-Succinyl-L-homoserine + Hydrogen sulfide <=> L-Homocysteine + Succinate (R01288, EC 2.5.1.-). Catalysed by O-succinylhomoserine sulfhydrylase: metZ (D1823_07595).
- Methanethiol <=> Hydrogen sulfide. Methanethiol + Oxygen + H2O <=> Hydrogen sulfide + Formaldehyde + Hydrogen peroxide (R01851, EC 1.8.3.4). Catalysed by methanethiol oxidase: D1823_05790.
- Thiosulfate <=> Sulfite. Thiosulfate + Cyanide ion <=> Sulfite + Thiocyanate (R01931, EC 2.8.1.1). Catalysed by thiosulfate/3-mercaptopyruvate sulfurtransferase: D1823_14205.
- Parapyruvate <=> Pyruvate. Parapyruvate <=> 2 Pyruvate (R00008, EC 4.1.3.17). Catalysed by 4-hydroxy-4-methyl-2-oxoglutarate aldolase: D1823_00710.
- D-Glucose 1-phosphate <=> UDP-glucose. UTP + D-Glucose 1-phosphate <=> Diphosphate + UDP-glucose (R00289, EC 2.7.7.9). Catalysed by UTP--glucose-1-phosphate uridylyltransferase: D1823_21025.
- UDP-glucose <=> UDP-glucuronate. UDP-glucose + H2O + 2 NAD+ <=> UDP-glucuronate + 2 NADH + 2 H+ (R00286, EC 1.1.1.22). Catalysed by UDPglucose 6-dehydrogenase: D1823_21285.
- 4-Carboxy-4-hydroxy-2-oxoadipate <=> Pyruvate + Oxaloacetate. 4-Carboxy-4-hydroxy-2-oxoadipate <=> Oxaloacetate + Pyruvate (R00350, EC 4.1.3.17). Catalysed by 4-hydroxy-4-methyl-2-oxoglutarate aldolase: D1823_00710.
- O-Phospho-L-serine <=> L-Serine. O-Phospho-L-serine + H2O <=> L-Serine + Orthophosphate (R00582, EC 3.1.3.3). Catalysed by phosphoserine phosphatase: serB (D1823_16515).
- (R)-Lactate <=> Pyruvate. (R)-Lactate + NAD+ <=> Pyruvate + NADH + H+ (R00704, EC 1.1.1.28). Catalysed by D-lactate dehydrogenase (quinone): D1823_00320.
- Ethanol <=> Acetaldehyde. Ethanol + NAD+ <=> Acetaldehyde + NADH + H+ (R00754, EC 1.1.1.1). Catalysed by S-(hydroxymethyl)glutathione dehydrogenase / alcohol dehydrogenase: D1823_15730, D1823_18580; alcohol dehydrogenase, propanol-preferring: adhP (D1823_02425).
- D-Fructose 1-phosphate <=> Glycerone phosphate. D-Fructose 1-phosphate <=> Glycerone phosphate + D-Glyceraldehyde (R02568, EC 4.1.2.13). Catalysed by fructose-bisphosphate aldolase, class I: D1823_05860; fructose-bisphosphate aldolase, class II: D1823_17740.
- alpha-D-Glucose <=> beta-D-Glucose (R01602, EC 5.1.3.3). Catalysed by aldose 1-epimerase: D1823_08195.
- D-Glucose 1-phosphate <=> alpha-D-Glucose 6-phosphate (R00959, EC 5.4.2.2). Catalysed by phosphomannomutase / phosphoglucomutase: D1823_00220.
- Butanal <=> Butanoyl-CoA. Butanal + CoA + NAD+ <=> Butanoyl-CoA + NADH + H+ (R01172, EC 1.2.1.10). Catalysed by acetaldehyde dehydrogenase (acetylating): D1823_08255.
- myo-Inositol <=> 2,4,6/3,5-Pentahydroxycyclohexanone. myo-Inositol + NAD+ <=> 2,4,6/3,5-Pentahydroxycyclohexanone + NADH + H+ (R01183, EC 1.1.1.18). Catalysed by myo-inositol 2-dehydrogenase / D-chiro-inositol 1-dehydrogenase: iolG (D1823_17690), D1823_19065.
- 2,4,6/3,5-Pentahydroxycyclohexanone <=> 3D-3,5/4-Trihydroxycyclohexane-1,2-dione. 2,4,6/3,5-Pentahydroxycyclohexanone <=> 3D-3,5/4-Trihydroxycyclohexane-1,2-dione + H2O (R02782, EC 4.2.1.44). Catalysed by inosose dehydratase: iolE (D1823_17715).
- 3D-3,5/4-Trihydroxycyclohexane-1,2-dione <=> 5-Deoxy-D-glucuronate. 3D-3,5/4-Trihydroxycyclohexane-1,2-dione + H2O <=> 5-Deoxy-D-glucuronate (R08603, EC 3.7.1.22). Catalysed by 3D-(3,5/4)-trihydroxycyclohexane-1,2-dione acylhydrolase (decyclizing): iolD (D1823_17710).
- 5-Deoxy-D-glucuronate <=> 2-Deoxy-5-keto-D-gluconic acid (R08503, EC 5.3.1.30). Catalysed by 5-deoxy-glucuronate isomerase: iolB (D1823_17725), D1823_17745.
- 2-Deoxy-5-keto-D-gluconic acid <=> 2-Deoxy-5-keto-D-gluconic acid 6-phosphate. 2-Deoxy-5-keto-D-gluconic acid + ATP <=> 2-Deoxy-5-keto-D-gluconic acid 6-phosphate + ADP (R05661, EC 2.7.1.92). Catalysed by 5-dehydro-2-deoxygluconokinase: iolC (D1823_17750).
- D-Glucuronate <=> D-Fructuronate (R01482, EC 5.3.1.12). Catalysed by glucuronate isomerase: D1823_06615.
- Pyridoxamine <=> Pyridoxal. Pyridoxamine + H2O + Oxygen <=> Pyridoxal + Ammonia + Hydrogen peroxide (R01710, EC 1.4.3.5). Catalysed by pyridoxamine 5'-phosphate oxidase: pdxH (D1823_04800).
- Pyridoxine <=> Pyridoxal. Pyridoxine + Oxygen <=> Pyridoxal + Hydrogen peroxide (R01711, EC 1.4.3.5). Catalysed by pyridoxamine 5'-phosphate oxidase: pdxH.
- O-Phospho-L-homoserine <=> L-Threonine. O-Phospho-L-homoserine + H2O <=> L-Threonine + Orthophosphate (R01466, EC 4.2.3.1). Catalysed by threonine synthase: D1823_09585.
- L-Threonine <=> Glycine. L-Threonine <=> Glycine + Acetaldehyde (R00751, EC 4.1.2.48). Catalysed by threonine aldolase: D1823_18345.
- L-Homoserine <=> L-Aspartate 4-semialdehyde. L-Homoserine + NAD+ <=> L-Aspartate 4-semialdehyde + NADH + H+ (R01773, EC 1.1.1.3). Catalysed by homoserine dehydrogenase: D1823_08070.
- L-Homoserine <=> L-Aspartate 4-semialdehyde. L-Homoserine + NADP+ <=> L-Aspartate 4-semialdehyde + NADPH + H+ (R01775, EC 1.1.1.3). Catalysed by homoserine dehydrogenase: D1823_08070.
- L-Homoserine <=> O-Succinyl-L-homoserine. Succinyl-CoA + L-Homoserine <=> CoA + O-Succinyl-L-homoserine (R01777, EC 2.3.1.46). Catalysed by homoserine O-succinyltransferase/O-acetyltransferase: D1823_06395.
- 2-Dehydro-3-deoxy-L-rhamnonate <=> 2,4-Diketo-3-deoxy-L-fuconate. 2-Dehydro-3-deoxy-L-rhamnonate + NAD+ <=> 2,4-Diketo-3-deoxy-L-fuconate + NADH + H+ (R11339, EC 1.1.1.401). Catalysed by 2-dehydro-3-deoxy-L-rhamnonate dehydrogenase (NAD+): D1823_15630.
- D-Mannonate <=> D-Fructuronate. D-Mannonate + NAD+ <=> D-Fructuronate + NADH + H+ (R02454, EC 1.1.1.57). Catalysed by fructuronate reductase: D1823_06610.
- N-Succinyl-LL-2,6-diaminoheptanedioate <=> LL-2,6-Diaminoheptanedioate. N-Succinyl-LL-2,6-diaminoheptanedioate + H2O <=> Succinate + LL-2,6-Diaminoheptanedioate (R02734, EC 3.5.1.18). Catalysed by succinyl-diaminopimelate desuccinylase: D1823_16615.
- LL-2,6-Diaminoheptanedioate <=> meso-2,6-Diaminoheptanedioate (R02735, EC 5.1.1.7). Catalysed by diaminopimelate epimerase: D1823_15340.
- meso-2,6-Diaminoheptanedioate <=> L-Lysine. meso-2,6-Diaminoheptanedioate <=> L-Lysine + CO2 (R00451, EC 4.1.1.20). Catalysed by diaminopimelate decarboxylase: lysA (D1823_12280).
- 2-Carboxy-2,5-dihydro-5-oxofuran-2-acetate <=> 3-Carboxy-cis,cis-muconate (R03307, EC 5.5.1.2). Catalysed by 3-carboxy-cis,cis-muconate cycloisomerase: D1823_11280.
- 2-Carboxy-2,5-dihydro-5-oxofuran-2-acetate <=> 2-Oxo-2,3-dihydrofuran-5-acetate. 2-Carboxy-2,5-dihydro-5-oxofuran-2-acetate <=> 2-Oxo-2,3-dihydrofuran-5-acetate + CO2 (R03470, EC 4.1.1.44). Catalysed by 4-carboxymuconolactone decarboxylase: D1823_02150, D1823_12815.
- D-Allose 6-phosphate <=> D-Allulose 6-phosphate (R09030, EC 5.3.1.6). Catalysed by ribose 5-phosphate isomerase B: rpiB.
- 3-Hydroxy-3-(4-methylpent-3-en-1-yl)glutaryl-CoA <=> 7-Methyl-3-oxo-6-octenoyl-CoA. 3-Hydroxy-3-(4-methylpent-3-en-1-yl)glutaryl-CoA <=> 7-Methyl-3-oxo-6-octenoyl-CoA + Acetate (R08090, EC 4.1.3.4). Catalysed by hydroxymethylglutaryl-CoA lyase: D1823_02070.
- (2E)-5-Methylhexa-2,4-dienoyl-CoA <=> 3-Hydroxy-5-methylhex-4-enoyl-CoA. (2E)-5-Methylhexa-2,4-dienoyl-CoA + H2O <=> 3-Hydroxy-5-methylhex-4-enoyl-CoA (R08093, EC 4.2.1.17). Catalysed by 3-hydroxyacyl-CoA dehydrogenase / enoyl-CoA hydratase / 3-hydroxybutyryl-CoA epimerase: D1823_08725.
- 3-Hydroxy-5-methylhex-4-enoyl-CoA <=> 5-Methyl-3-oxo-4-hexenoyl-CoA. 3-Hydroxy-5-methylhex-4-enoyl-CoA + NAD+ <=> 5-Methyl-3-oxo-4-hexenoyl-CoA + NADH + H+ (R08094, EC 1.1.1.35). Catalysed by 3-hydroxyacyl-CoA dehydrogenase / enoyl-CoA hydratase / 3-hydroxybutyryl-CoA epimerase: D1823_08725.
- 2-Aminoethylphosphonate <=> Phosphonoacetaldehyde. 2-Aminoethylphosphonate + Pyruvate <=> Phosphonoacetaldehyde + L-Alanine (R04152, EC 2.6.1.37). Catalysed by 2-aminoethylphosphonate-pyruvate transaminase: D1823_18755.
- O-Phospho-L-serine <=> 3-Phosphonooxypyruvate. O-Phospho-L-serine + 2-Oxoglutarate <=> 3-Phosphonooxypyruvate + L-Glutamate (R04173, EC 2.6.1.52). Catalysed by phosphoserine aminotransferase: D1823_16500.
- 2,3,4,5-Tetrahydrodipicolinate <=> (2S,4S)-4-Hydroxy-2,3,4,5-tetrahydrodipicolinate. 2,3,4,5-Tetrahydrodipicolinate + NAD+ + H2O <=> (2S,4S)-4-Hydroxy-2,3,4,5-tetrahydrodipicolinate + NADH + H+ (R04198, EC 1.17.1.8). Catalysed by 4-hydroxy-tetrahydrodipicolinate reductase: D1823_16295.
- 2,3,4,5-Tetrahydrodipicolinate <=> (2S,4S)-4-Hydroxy-2,3,4,5-tetrahydrodipicolinate. 2,3,4,5-Tetrahydrodipicolinate + NADP+ + H2O <=> (2S,4S)-4-Hydroxy-2,3,4,5-tetrahydrodipicolinate + NADPH + H+ (R04199, EC 1.17.1.8). Catalysed by 4-hydroxy-tetrahydrodipicolinate reductase: D1823_16295.
- 3-Chloro-cis,cis-muconate <=> Protoanemonin. 3-Chloro-cis,cis-muconate <=> Protoanemonin + Hydrochloric acid + CO2 (R05390, EC 5.5.1.1). Catalysed by muconate cycloisomerase: D1823_20615.
- Protoanemonin <=> cis-Acetylacrylate. Protoanemonin + H2O <=> cis-Acetylacrylate (R05510, EC 3.1.1.45). Catalysed by carboxymethylenebutenolidase: D1823_11415.
- 2,3,4,5-Tetrahydrodipicolinate <=> N-Succinyl-2-L-amino-6-oxoheptanedioate. Succinyl-CoA + 2,3,4,5-Tetrahydrodipicolinate + H2O <=> CoA + N-Succinyl-2-L-amino-6-oxoheptanedioate (R04365, EC 2.3.1.117). Catalysed by 2,3,4,5-tetrahydropyridine-2,6-dicarboxylate N-succinyltransferase: dapD (D1823_16595).
- N-Succinyl-LL-2,6-diaminoheptanedioate <=> N-Succinyl-2-L-amino-6-oxoheptanedioate. N-Succinyl-LL-2,6-diaminoheptanedioate + 2-Oxoglutarate <=> N-Succinyl-2-L-amino-6-oxoheptanedioate + L-Glutamate (R04475, EC 2.6.1.17). Catalysed by acetylornithine/N-succinyldiaminopimelate aminotransferase: D1823_09385.
- (1E,3E)-4-Hydroxybuta-1,3-diene-1,2,4-tricarboxylate <=> (1E)-4-Oxobut-1-ene-1,2,4-tricarboxylate. (1E)-4-Oxobut-1-ene-1,2,4-tricarboxylate <=> (1E,3E)-4-Hydroxybuta-1,3-diene-1,2,4-tricarboxylate (R07839, EC 5.3.2.8). Catalysed by 4-oxalomesaconate tautomerase: D1823_11235.
- cis-4-Carboxymethylenebut-2-en-4-olide <=> 2-Maleylacetate. cis-4-Carboxymethylenebut-2-en-4-olide + H2O <=> 2-Maleylacetate (R03893, EC 3.1.1.45). Catalysed by carboxymethylenebutenolidase: D1823_11415.
- Ethanol <=> Acetaldehyde. Ethanol + 2 Ferricytochrome c <=> 2 Ferrocytochrome c + Acetaldehyde + 2 H+ (R05198, EC 1.1.2.8). Catalysed by alcohol dehydrogenase (cytochrome c): D1823_19980.
- 2-Chloroethanol <=> Chloroacetaldehyde. 2-Chloroethanol + 2 Ferricytochrome c <=> Chloroacetaldehyde + 2 Ferrocytochrome c + 2 H+ (R05285, EC 1.1.2.8). Catalysed by alcohol dehydrogenase (cytochrome c): D1823_19980.
- Chloroacetaldehyde <=> Chloroacetic acid. Chloroacetaldehyde + NAD+ + H2O <=> Chloroacetic acid + NADH + H+ (R05286, EC 1.2.1.3). Catalysed by aldehyde dehydrogenase (NAD+): D1823_15940, D1823_16210, D1823_16370.
- Chloroacetic acid <=> Glycolate. Chloroacetic acid + H2O <=> Glycolate + Hydrochloric acid (R05287, EC 3.8.1.2). Catalysed by 2-haloacid dehalogenase: D1823_10175, D1823_10350.
- 4-Methylmuconolactone <=> 3-Methyl-cis,cis-hexadienedioate (R05300, EC 5.5.1.1). Catalysed by muconate cycloisomerase: D1823_20615.
- trans-3-Chloro-2-propene-1-ol <=> trans-3-Chloroallyl aldehyde. trans-3-Chloro-2-propene-1-ol + NAD+ <=> trans-3-Chloroallyl aldehyde + NADH + H+ (R05233, EC 1.1.1.1). Catalysed by S-(hydroxymethyl)glutathione dehydrogenase / alcohol dehydrogenase: D1823_15730, D1823_18580; alcohol dehydrogenase, propanol-preferring: adhP.
- trans-3-Chloroallyl aldehyde <=> trans-3-Chloroacrylic acid. trans-3-Chloroallyl aldehyde + H2O <=> trans-3-Chloroacrylic acid + 2 H+ (R05237, EC 1.2.1.3). Catalysed by aldehyde dehydrogenase (NAD+): D1823_15940, D1823_16210, D1823_16370.
- cis-3-Chloro-2-propene-1-ol <=> cis-3-Chloroallyl aldehyde. cis-3-Chloro-2-propene-1-ol + NAD+ <=> cis-3-Chloroallyl aldehyde + NADH + H+ (R05234, EC 1.1.1.1). Catalysed by S-(hydroxymethyl)glutathione dehydrogenase / alcohol dehydrogenase: D1823_15730, D1823_18580; alcohol dehydrogenase, propanol-preferring: adhP.
- cis-3-Chloroallyl aldehyde <=> cis-3-Chloroacrylic acid. cis-3-Chloroallyl aldehyde + H2O <=> cis-3-Chloroacrylic acid + 2 H+ (R05238, EC 1.2.1.3). Catalysed by aldehyde dehydrogenase (NAD+): D1823_15940, D1823_16210, D1823_16370.
- 4-Hydroxyphthalate <=> 3-Hydroxybenzoate. 4-Hydroxyphthalate <=> 3-Hydroxybenzoate + CO2 (R05375, EC 4.1.1.55). Catalysed by 4,5-dihydroxyphthalate decarboxylase: D1823_14495.
- 3-(3-Hydroxyphenyl)propanoic acid <=> 3-(2,3-Dihydroxyphenyl)propanoate. 3-(3-Hydroxyphenyl)propanoic acid + Oxygen + NADH + H+ <=> 3-(2,3-Dihydroxyphenyl)propanoate + H2O + NAD+ (R06786, EC 1.14.13.127). Catalysed by 3-(3-hydroxy-phenyl)propionate hydroxylase: D1823_10925.
- Phenylpropanoate <=> cis-3-(Carboxy-ethyl)-3,5-cyclo-hexadiene-1,2-diol. Phenylpropanoate + Oxygen + NADH + H+ <=> cis-3-(Carboxy-ethyl)-3,5-cyclo-hexadiene-1,2-diol + NAD+ (R06782, EC 1.14.12.19). Catalysed by 3-phenylpropionate/trans-cinnamate dioxygenase ferredoxin reductase component: D1823_16085.
- cis-2-Chloro-4-carboxymethylenebut-2-en-1,4-olide <=> 2-Chloromaleylacetate. cis-2-Chloro-4-carboxymethylenebut-2-en-1,4-olide + H2O <=> 2-Chloromaleylacetate (R05511, EC 3.1.1.45). Catalysed by carboxymethylenebutenolidase: D1823_11415.
- trans-4-Carboxymethylenebut-2-en-4-olide <=> 2-Maleylacetate. trans-4-Carboxymethylenebut-2-en-4-olide + H2O <=> 2-Maleylacetate (R06838, EC 3.1.1.45). Catalysed by carboxymethylenebutenolidase: D1823_11415.
- Biuret <=> Urea-1-carboxylate. Biuret + H2O <=> Urea-1-carboxylate + Ammonia (R05563, EC 3.5.1.84). Catalysed by biuret amidohydrolase: D1823_21685.
- D-Mannonate <=> 2-Dehydro-3-deoxy-D-gluconate. D-Mannonate <=> 2-Dehydro-3-deoxy-D-gluconate + H2O (R05606, EC 4.2.1.8). Catalysed by mannonate dehydratase: uxuA (D1823_06635).
- 2,5-Dichloro-carboxymethylenebut-2-en-4-olide <=> 2,5-Dichloro-4-oxohex-2-enedioate. 2,5-Dichloro-carboxymethylenebut-2-en-4-olide + H2O <=> 2,5-Dichloro-4-oxohex-2-enedioate (R06835, EC 3.1.1.45). Catalysed by carboxymethylenebutenolidase: D1823_11415.
- 4-Hydroxyphenacyl alcohol <=> 4-Hydroxybenzoate. 4-Hydroxyphenacyl alcohol + Oxygen <=> 4-Hydroxybenzoate + Formate (R01305, EC 1.13.11.41). Catalysed by 2,4'-dihydroxyacetophenone dioxygenase: D1823_00730.
- 1-Hydroxymethylnaphthalene <=> 1-Naphthaldehyde. 1-Hydroxymethylnaphthalene + NAD+ <=> 1-Naphthaldehyde + NADH + H+ (R06917, EC 1.1.1.1). Catalysed by S-(hydroxymethyl)glutathione dehydrogenase / alcohol dehydrogenase: D1823_15730, D1823_18580; alcohol dehydrogenase, propanol-preferring: adhP.
- (2-Naphthyl)methanol <=> 2-Naphthaldehyde. (2-Naphthyl)methanol + NAD+ <=> 2-Naphthaldehyde + NADH + H+ (R06927, EC 1.1.1.1). Catalysed by S-(hydroxymethyl)glutathione dehydrogenase / alcohol dehydrogenase: D1823_15730, D1823_18580; alcohol dehydrogenase, propanol-preferring: adhP.
- Phenylacetonitrile <=> 2-Phenylacetamide. Phenylacetonitrile + H2O <=> 2-Phenylacetamide (R07854, EC 4.2.1.84). Catalysed by nitrile hydratase subunit alpha: nthA; nitrile hydratase subunit beta: nthB.
- 2-Phenylacetamide <=> Phenylacetic acid. 2-Phenylacetamide + H2O <=> Phenylacetic acid + Ammonia (R02540, EC 3.5.1.4). Catalysed by amidase: D1823_03670, D1823_08795, D1823_19745.
- Bromoxynil <=> 3,5-Dibromo-4-hydroxybenzamide. Bromoxynil + H2O <=> 3,5-Dibromo-4-hydroxybenzamide (R07780, EC 4.2.1.84). Catalysed by nitrile hydratase subunit alpha: nthA; nitrile hydratase subunit beta: nthB.
- Benzonitrile <=> Benzamide. Benzonitrile + H2O <=> Benzamide (R05596, EC 4.2.1.84). Catalysed by nitrile hydratase subunit alpha: nthA; nitrile hydratase subunit beta: nthB.
- Benzamide <=> Benzoate. Benzamide + H2O <=> Benzoate + Ammonia (R05590, EC 3.5.1.4). Catalysed by amidase: D1823_03670, D1823_08795, D1823_19745.
- Trinitrotoluene <=> 4-Hydroxylamino-2,6-dinitrotoluene. Trinitrotoluene + 2 NADPH + 2 H+ <=> 4-Hydroxylamino-2,6-dinitrotoluene + 2 NADP+ + H2O (R08014, EC 1.-.-.-). Catalysed by N-ethylmaleimide reductase: D1823_15505.
- Trinitrotoluene <=> 4-Hydroxylamino-2,6-dinitrotoluene. Trinitrotoluene + 2 NADH + 2 H+ <=> 4-Hydroxylamino-2,6-dinitrotoluene + 2 NAD+ + H2O (R08017, EC 1.-.-.-). Catalysed by N-ethylmaleimide reductase: D1823_15505.
- Trinitrotoluene <=> 2-Hydroxylamino-4,6-dinitrotoluene. Trinitrotoluene + 2 NADH + 2 H+ <=> 2-Hydroxylamino-4,6-dinitrotoluene + 2 NAD+ + H2O (R08042, EC 1.-.-.-). Catalysed by N-ethylmaleimide reductase: D1823_15505.
- 5-Fluoromuconolactone <=> 2-Maleylacetate. 5-Fluoromuconolactone + H2O <=> 2-Maleylacetate + Hydrofluoric acid (R08120, EC 3.1.1.45). Catalysed by carboxymethylenebutenolidase: D1823_11415.
- 3-Fluoro-cis,cis-muconate <=> 4-Fluoromuconolactone (R08116, EC 5.5.1.1). Catalysed by muconate cycloisomerase: D1823_20615.
- 4-Fluoromuconolactone <=> 2-Maleylacetate. 4-Fluoromuconolactone + H2O <=> 2-Maleylacetate + Hydrofluoric acid (R08121, EC 3.1.1.45). Catalysed by carboxymethylenebutenolidase: D1823_11415.
- 2-Dehydro-3-deoxy-L-fuconate <=> 2,4-Diketo-3-deoxy-L-fuconate. 2-Dehydro-3-deoxy-L-fuconate + NAD+ <=> 2,4-Diketo-3-deoxy-L-fuconate + NADH + H+ (R10690, EC 1.1.1.434). Catalysed by 2-dehydro-3-deoxy-L-fuconate 4-dehydrogenase: D1823_06540.
- 2,3,5-Trichlorodienelactone <=> 2,3,5-Trichloromaleylacetate. 2,3,5-Trichlorodienelactone + H2O <=> 2,3,5-Trichloromaleylacetate (R09136, EC 3.1.1.45). Catalysed by carboxymethylenebutenolidase: D1823_11415.
- 3-Chloro-2-methyldienelactone <=> 3-Chloro-2-methylmaleylacetate. 3-Chloro-2-methyldienelactone + H2O <=> 3-Chloro-2-methylmaleylacetate (R09220, EC 3.1.1.45). Catalysed by carboxymethylenebutenolidase: D1823_11415.
- 2-Chloro-5-methyl-cis-dienelactone <=> 2-Chloro-5-methylmaleylacetate. 2-Chloro-5-methyl-cis-dienelactone + H2O <=> 2-Chloro-5-methylmaleylacetate (R09222, EC 3.1.1.45). Catalysed by carboxymethylenebutenolidase: D1823_11415.
- D-erythro-3-Hydroxyaspartate <=> Glyoxylate + Glycine. D-erythro-3-Hydroxyaspartate <=> Glycine + Glyoxylate (R09718, EC 4.1.3.41). Catalysed by 3-hydroxy-D-aspartate aldolase: D1823_21190.
- 1D-chiro-Inositol <=> 1-Keto-D-chiro-inositol. 1D-chiro-Inositol + NAD+ <=> 1-Keto-D-chiro-inositol + NADH + H+ (R09951, EC 1.1.1.369). Catalysed by myo-inositol 2-dehydrogenase / D-chiro-inositol 1-dehydrogenase: iolG, D1823_19065.

## Other genes on the map
- D1823_07615: 2Fe-2S ferredoxin [K04755]

Name of this pathway: Microbial metabolism in diverse environments - Ruegeria sp. AD91A
KEGG pathway rua01120

## Modules complete in this genome
- Pentose phosphate pathway, non-oxidative phase, fructose-6P => ribose-5P (M00007)
- Entner-Doudoroff pathway, glucose-6P => glyceraldehyde-3P + pyruvate (M00008)
- Ethylmalonyl pathway (M00373)
- Denitrification, nitrate => nitrogen (M00529)
- Sulfur oxidation, SOX system, thiosulfate => sulfate (M00595)
- Phosphate acetyltransferase-acetate kinase pathway, acetyl-CoA => acetate (M00579)
- CAM (Crassulacean acid metabolism), light (M00169)

## Related pathways
- Glycolysis / Gluconeogenesis; Citrate cycle (TCA cycle); Pentose phosphate pathway; Fructose and mannose metabolism; Ascorbate and aldarate metabolism; Purine metabolism; Glycine, serine and threonine metabolism; Lysine biosynthesis; Lysine degradation; Tyrosine metabolism; Phenylalanine metabolism; Chlorocyclohexane and chlorobenzene degradation; Benzoate degradation; Fluorobenzoate degradation; Phosphonate and phosphinate metabolism; Inositol phosphate metabolism; Pyruvate metabolism; Toluene degradation; Polycyclic aromatic hydrocarbon degradation; Chloroalkane and chloroalkene degradation; Naphthalene degradation; Aminobenzoate degradation; Glyoxylate and dicarboxylate metabolism; Nitrotoluene degradation; Styrene degradation; Methane metabolism; Carbon fixation by Calvin cycle; Other carbon fixation pathways; Vitamin B6 metabolism; Nicotinate and nicotinamide metabolism; Atrazine degradation; Pinene, camphor and geraniol degradation; Nitrogen metabolism; Sulfur metabolism; Caprolactam degradation
